A KEGG organism pathway
Organism: Salmonella enterica subsp. enterica serovar Typhi CT18 (Prokaryotes > Bacteria > Enterobacteria > Salmonella)
Genes are placed on KEGG's reference pathway by orthology. The organism may not use every step.

Genes
  STY2310: glycosyltransferase [K16703; EC 2.4.-.-]
  wcaJ (STY2315): extracellular polysaccharide biosynthesis protein [K03606; EC 2.7.8.31]
  wcaI (STY2318): glycosyltransferase [K03208]
  wcaF (STY2322): acetyltransferase [K03818; EC 2.3.1.-]
  wcaE (STY2323): glycosyltransferase [K13683; EC 2.4.-.-]
  wcaC (STY2326): glycosyltransferase [K13684; EC 2.4.-.-]
  wcaB (STY2327): acetyltransferase [K03819; EC 2.3.1.-]
  rffM (STY3626): UDP-N-acetyl-D-mannosaminuronic acid transferase [K02852; EC 2.4.1.180]
  STY3628: 4-alpha-L-fucosyltransferase [K12582; EC 2.4.1.325]
  rfe (STY3637): undecaprenyl-phosphate alpha-N-acetylglucosaminyltransferase [K02851; EC 2.7.8.33, 2.7.8.35]
  cysE (STY4096): serine acetyltransferase [K00640; EC 2.3.1.30]

This pathway is Exopolysaccharide biosynthesis - Salmonella enterica subsp. enterica serovar Typhi CT18.
KEGG pathway sty00543
Class: Metabolism > Glycan biosynthesis and metabolism

Extracellular polysaccharides or exopolysaccharides (EPS) are diverse macromolecules synthesized by microorganisms and secreted into the surrounding environment. Major parts of biofilms for bacterial communities are formed by exopolysaccharides, such as colonic acid, alginate, Psl polysaccharide, poly-N-acetyl-glucosamine and vibrio polysaccharide. Other examples of EPSs include amylovoran and stewartan in plant-pathogenic bacteria, as well as industrially used xanthan.
